bin6.mdl (vicru93/Community-scale-metabolic-modelling-in-AD): Methane metabolism
Organism: an organism or community that the file does not name
4 reactions and 10 genes.
The model file names no subsystems; reactions are grouped by the subsystem or pathway that their identifiers have in BiGG, VMH, KEGG or MetaCyc, so a group may be only a fragment of its pathway.

1. S-(hydroxymethyl)glutathione synthase, EC 4.4.1.22
   GSH + Formaldehyde <=> S-(Hydroxymethyl)glutathione  (cytosol)

2. ATP:D-fructose-6-phosphate 1-phosphotransferase, EC 2.7.1.11
   ATP + D-fructose-6-phosphate => ADP + H+ + D-fructose-1,6-bisphosphate  (cytosol)
   Genes: bin6_SPAdes_re-assembly_contigs.fa_assembly.RAST.CDS.336_mRNA and bin6_SPAdes_re-assembly_contigs.fa_assembly.RAST.CDS.336 and bin6_SPAdes_re-assembly_contigs.fa_assembly.RAST.CDS.218_mRNA and bin6_SPAdes_re-assembly_contigs.fa_assembly.RAST.CDS.218

3. D-Fructose-1,6-bisphosphate 1-phosphohydrolase, EC 3.1.3.11
   H2O + D-fructose-1,6-bisphosphate => Phosphate + D-fructose-6-phosphate  (cytosol)
   Genes: bin6_SPAdes_re-assembly_contigs.fa_assembly.RAST.CDS.1010 and bin6_SPAdes_re-assembly_contigs.fa_assembly.RAST.CDS.434_mRNA and bin6_SPAdes_re-assembly_contigs.fa_assembly.RAST.CDS.1010_mRNA and bin6_SPAdes_re-assembly_contigs.fa_assembly.RAST.CDS.434

4. D-fructose-1,6-bisphosphate D-glyceraldehyde-3-phosphate-lyase (glycerone-phosphate-forming), EC 4.1.2.13
   D-fructose-1,6-bisphosphate <=> Glycerone-phosphate + Glyceraldehyde3-phosphate  (cytosol)
   Genes: bin6_SPAdes_re-assembly_contigs.fa_assembly.RAST.CDS.338_mRNA and bin6_SPAdes_re-assembly_contigs.fa_assembly.RAST.CDS.338

Genes: bin6_SPAdes_re-assembly_contigs.fa_assembly.RAST.CDS.336_mRNA, bin6_SPAdes_re-assembly_contigs.fa_assembly.RAST.CDS.336, bin6_SPAdes_re-assembly_contigs.fa_assembly.RAST.CDS.218_mRNA, bin6_SPAdes_re-assembly_contigs.fa_assembly.RAST.CDS.218, bin6_SPAdes_re-assembly_contigs.fa_assembly.RAST.CDS.1010, bin6_SPAdes_re-assembly_contigs.fa_assembly.RAST.CDS.434_mRNA, bin6_SPAdes_re-assembly_contigs.fa_assembly.RAST.CDS.1010_mRNA, bin6_SPAdes_re-assembly_contigs.fa_assembly.RAST.CDS.434, bin6_SPAdes_re-assembly_contigs.fa_assembly.RAST.CDS.338_mRNA, bin6_SPAdes_re-assembly_contigs.fa_assembly.RAST.CDS.338